Cardiolipin Biosynthesis CL(8:0/a-17:0/19:0/i-22:0) (PW576435)

Organism: Bos taurus
Category: Metabolic
Propagated by homology from PW371692

Reactions among these elements:
1. Dihydroxyacetone phosphate + NADH => Glycerol 3-phosphate + NAD; catalyst: Glycerol-3-phosphate dehydrogenase [NAD(+)], cytoplasmic (GPD1)
2. Octanoyl-CoA + Glycerol 3-phosphate => Coenzyme A + LysoPA(8:0/0:0); catalyst: Glycerol-3-phosphate acyltransferase (GNPAT)
3. LysoPA(8:0/0:0) + Anteisoheptadecanoyl-CoA => Coenzyme A + PA(8:0/a-17:0); catalyst: 1-Acyl-sn-glycerol-3-phosphate acyltransferase epsilon

Proteins:
Glycerol-3-phosphate dehydrogenase [NAD(+)], cytoplasmic (GPD1, Q5EA88); Glycerol-3-phosphate dehydrogenase [NAD(+)], cytoplasmic (GPD1, Q2HJE6); Phosphatidate cytidylyltransferase 2 (CDS2, A0JNC1); CDP-diacylglycerol--glycerol-3-phosphate 3-phosphatidyltransferase, mitochondrial (PGS1, Q2KJ28); Glycerol-3-phosphate acyltransferase; 1-Acyl-sn-glycerol-3-phosphate acyltransferase epsilon; Phosphatidylglycerophosphatase and protein-tyrosine phosphatase 1; Cardiolipin synthase

Genes in the diagram:
GPAM, AGPAT4, PTPMT1, CRLS1

Metabolites:
Anteisoheptadecanoyl-CoA; Coenzyme A; Cytidine monophosphate; Cytidine triphosphate; Dihydroxyacetone phosphate; Glycerol 3-phosphate; Hydrogen Ion; LysoPA(8:0/0:0); NAD; NADH; Octanoyl-CoA; PA(8:0/a-17:0); PG(16:0/16:0); Phosphate; Pyrophosphate; Water

Summary:
Cardiolipin (CL) is an important component of the inner mitochondrial membrane where it constitutes about 20% of the total lipid composition. It is essential for the optimal function of numerous enzymes that are involved in mitochondrial energy metabolism (Wikipedia). Cardiolipin biosynthesis occurs mainly in the mitochondria, but there also exists an alternative synthesis route for CDP-diacylglycerol that takes place in the endoplasmic reticulum. This second route may supplement this pathway. All membrane-localized enzymes are coloured dark green in the image. First, dihydroxyacetone phosphate (or glycerone phosphate) from glycolysis is used by the cytosolic enzyme glycerol-3-phosphate dehydrogenase [NAD(+)] to synthesize sn-glycerol 3-phosphate. Second, the mitochondrial outer membrane enzyme glycerol-3-phosphate acyltransferase esterifies an acyl-group to the sn-1 position of sn-glycerol 3-phosphate to form 1-acyl-sn-glycerol 3-phosphate (lysophosphatidic acid or LPA). Third, the enzyme 1-acyl-sn-glycerol-3-phosphate acyltransferase converts LPA into phosphatidic acid (PA or 1,2-diacyl-sn-glycerol 3-phosphate) by esterifying an acyl-group to the sn-2 position of the glycerol backbone. PA is then transferred to the inner mitochondrial membrane to continue cardiolipin synthesis. Fourth, magnesium-dependent phosphatidate cytidylyltransferase catalyzes the conversion of PA into CDP-diacylglycerol. Fifth, CDP-diacylglycerol--glycerol-3-phosphate 3-phosphatidyltransferase synthesizes phosphatidylglycerophosphate (PGP). Sixth, phosphatidylglycerophosphatase and protein-tyrosine phosphatase dephosphorylates PGP to form phosphatidylglycerol (PG). Last, cardiolipin synthase catalyzes the synthesis of cardiolipin by transferring a phosphatidyl group from a second CDP-diacylglycerol to PG. It requires a divalent metal cation cofactor.